One subsystem of allOutput (diCenzo-GC/S_meliloti_pSymA_swapping), a genome-scale metabolic model of an organism or community that the file does not name: 18 reactions and 8 genes.
The model file names no subsystems; reactions are grouped by the subsystem or pathway that their identifiers have in BiGG, VMH, KEGG or MetaCyc, so a group may be only a fragment of its pathway.

1. 2-Dehydro-3-deoxy-D-octonate-8-phosphate, EC 2.5.1.55, 4.1.2.16
   H2O + Phosphoenolpyruvate + D-Arabinose5-phosphate -> H+ + Phosphate + 3-Deoxy-D-manno-octulosonate8-phosphate  (cytosol)
   Genes: smc01027 or (smc01027)

2. 3-Deoxy-D-manno-octulosonate-8-phosphate 8-phosphohydrolase, EC 3.1.3.45
   H2O + 3-Deoxy-D-manno-octulosonate8-phosphate -> H+ + Phosphate + KDO  (cytosol)
   Genes: unknown gene

3. CTP:3-deoxy-D-manno-octulosonate cytidylyltransferase, EC 2.7.7.38
   CTP + KDO -> PPi + CMP-KDO  (cytosol)
   Genes: smc02898 or (smc02898)

4. 3-deoxy-D-manno-octulosonic acid transferase, EC 2.4.99.12
   CMP-KDO + Lipid IV(A) -> CMP + KDO-lipid IV(A)  (cytosol)
   Genes: unknown gene

5. 3-deoxy-D-manno-octulosonic acid transferase, EC 2.4.99.13
   CMP-KDO + KDO-lipid IV(A) -> CMP + kdo2-lipid iva  (cytosol)
   Genes: unknown gene

6. Endotoxin Synthesis (lauroyl transferase), EC 2.3.1.-, 2.3.1.241
   kdo2-lipid iva + Dodecanoyl-ACP -> ACP + Lauroyl-KDO2-lipid IV(A)  (cytosol)
   Genes: smc04268 or (smc04268)

7. Endotoxin Synthesis (myristoyl transferase), EC 2.3.1.-
   Myristoyl-ACP + Lauroyl-KDO2-lipid IV(A) -> ACP + kdo2-lipid a  (cytosol)
   Genes: unknown gene

8. sedoheptulose 7-phosphate isomerase, EC 5.3.1.28
   Sedoheptulose7-phosphate -> D-Glycero-D-manno-heptose7-phosphate  (cytosol)
   Genes: unknown gene

9. D-glycero-D-manno-heptose 7-phosphate kinase, EC 2.7.1.167
   ATP + D-Glycero-D-manno-heptose7-phosphate -> ADP + D-Glycero-D-manno-heptose1-7-bisphosphate  (cytosol)
   Genes: unknown gene

10. D-glycero-D-manno-heptose 1,7-bisphosphate phosphatase, EC 3.1.3.82
   H2O + D-Glycero-D-manno-heptose1-7-bisphosphate -> H+ + Phosphate + D-Glycero-D-manno-heptose1-phosphate  (cytosol)
   Genes: unknown gene

11. D-glycero-D-manno-hepose 1-phosphate adenyltransferase, EC 2.7.7.70
   ATP + D-Glycero-D-manno-heptose1-phosphate -> PPi + ADP-D-glycero-D-manno-heptose  (cytosol)
   Genes: unknown gene

12. ADP-D-glycero-D-manno-heptose 6-epimerase, EC 5.1.3.20
   ADP-D-glycero-D-manno-heptose -> ADP-L-glycero-D-manno-heptose  (cytosol)
   Genes: unknown gene

13. 3 Hydroxytetradecanoly acyl carrier protein UDP N acetyl, EC 2.3.1.129
   UDP-N-acetylglucosamine + HMA -> UDP-3-O-(beta-hydroxymyristoyl)-N-acetylglucosamine + ACP  (cytosol)
   Genes: smc02091 or (smc02091)

14. UDP-3-O-acetylglucosamine deacetylase, EC 3.5.1.108
   H2O + UDP-3-O-(beta-hydroxymyristoyl)-N-acetylglucosamine <-> Acetate + UDP-3-O-(beta-hydroxymyristoyl)-D-glucosamine  (cytosol)
   Genes: smc01875 or (smc01875)

15. UDP-3-O-(3-hydroxymyristoyl)glucosamine acyltransferase, EC 2.3.1.191
   UDP-3-O-(beta-hydroxymyristoyl)-D-glucosamine + HMA -> H+ + UDP-2,3-bis(3-hydroxytetradecanoyl)glucosamine + ACP  (cytosol)
   Genes: smc02093 or (smc02093)

16. UDP-2,3-bis(3-hydroxytetradecanoyl)glucosamine diphosphatase, EC 3.6.1.54
   H2O + UDP-2,3-bis(3-hydroxytetradecanoyl)glucosamine -> UMP + Lipid X  (cytosol)
   Genes: unknown gene

17. UDP-2,3-bis(3-hydroxytetradecanoyl)-beta-D-glucosamine:2,3-bis-(3-, EC 2.4.1.182
   UDP-2,3-bis(3-hydroxytetradecanoyl)glucosamine + Lipid X <-> UDP + Lipid A disaccharide  (cytosol)
   Genes: smc02089 or (smc02089)

18. ATP:2,3,2',3'-tetrakis(3-hydroxytetradecanoyl)-D-glucosaminyl-beta-, EC 2.7.1.130
   ATP + Lipid A disaccharide <-> ADP + Lipid IV(A)  (cytosol)
   Genes: smc00892 or (smc00892)

Genes: smc01027, smc02898, smc01875, smc02089, smc00892, smc02093, smc02091, smc04268

Subsystem: Lipopolysaccharide biosynthesis